One subsystem of 1950268.0 (lanl/friendlyNets), a genome-scale metabolic model of Caryophanales bacterium UBA3789: 8 reactions and 7 genes.
The model file names no subsystems; reactions are grouped by the subsystem or pathway that their identifiers have in BiGG, VMH, KEGG or MetaCyc, so a group may be only a fragment of its pathway.

1. ATP:D-xylulose 5-phosphotransferase, EC 2.7.1.17
   D-Lyxulose + ATP -> D-Xylulose5-phosphate + ADP + H+  (cytosol)
   Genes: MCI7213500.1

2. D-Galacturonate aldose-ketose-isomerase, EC 5.3.1.12
   D-Galacturonate <-> D-Tagaturonate  (cytosol)
   Genes: MCI7212788.1 or MCI7213427.1

3. D-Galacturonate aldose-ketose-isomerase, EC 5.3.1.12
   galacturonate <-> D-Tagaturonate  (cytosol)
   Genes: MCI7212788.1 or MCI7213427.1

4. ATP:L-xylulose 1-phosphotransferase, EC 2.7.1.5
   L-Lyxulose + ATP -> L-Xylulose 1-phosphate + ADP + H+  (cytosol)
   Genes: MCI7213233.1

5. D-Mannonate:NAD+ 5-oxidoreductase, EC 1.1.1.57
   D-Mannonate + NAD <-> D-Fructuronate + NADH + H+  (cytosol)
   Genes: MCI7213394.1

6. D-glucuronate aldose-ketose-isomerase, EC 5.3.1.12
   Glucuronate <-> D-Fructuronate  (cytosol)
   Genes: MCI7212788.1 or MCI7213427.1

7. D-mannonate hydro-lyase, EC 4.2.1.8
   D-Mannonate -> H2O + 2-keto-3-deoxygluconate  (cytosol)
   Genes: MCI7212789.1

8. L-lyxose aldose-ketose-isomerase, EC 5.3.1.-
   L-Lyxulose <-> L-Lyxose  (cytosol)
   Genes: MCI7213461.1

Genes: MCI7213500.1, MCI7212788.1, MCI7213427.1, MCI7213233.1, MCI7213394.1, MCI7212789.1, MCI7213461.1

Subsystem: Pentose and glucuronate interconversions